Glycine, serine, alanine, and threonine metabolism in Campylobacter jejuni subsp jejuni 6399
Subsystem of AGORA2 Campylobacter jejuni subsp jejuni 6399, a genome-scale metabolic model of Campylobacter jejuni subsp jejuni 6399, version 2.01. It holds 13 reactions and 15 genes.

- 3,4-Dihydroxypyridine + O-Acetyl-L-serine ⇌ 3-(3,4-Dihydroxypyridin-1-yl)-L-alanine + Acetate + 2 H+ in the cytosol. O3-Acetyl-L-serine acetate-lyase (adding 3,4-dihydroxypyridin-1-yl), encoded by CJMHH3_RS07590.
- L-aspartate + ATP → 4-Phospho-L-aspartate + ADP in the cytosol. aspartate kinase, irreversible, encoded by 1111074.3.754.peg.
- L-Aspartate 4-semialdehyde + NADP+ + phosphate ⇌ 4-Phospho-L-aspartate + H+ + NADPH in the cytosol. aspartate-semialdehyde dehydrogenase (EC 1.2.1.11), encoded by 1111074.3.1128_2.peg.
- Choline + NAD+ → betaine aldehyde + H+ + NADH in the cytosol. choline dehydrogenase (EC 1.1.1.-, 1.1.1.1), encoded by CJMHH3_RS01225 or WP_002864264.1.
- S-Aminomethyldihydrolipoylprotein + 5,6,7,8-Tetrahydrofolate → Dihydrolipolprotein + 5,10-Methylenetetrahydrofolate + Ammonium in the cytosol. glycine cleavage complex (EC 2.1.2.10), encoded by WP_002864335.1 or CJMHH3_RS08570.
- L-serine + 5,6,7,8-Tetrahydrofolate ⇌ Glycine + H2O + 5,10-Methylenetetrahydrofolate in the cytosol. Glycine Hydroxymethyltransferase, Reversible (EC 2.1.2.1), encoded by 1111074.3.1378.peg.
- L-homoserine + NAD+ ⇌ L-Aspartate 4-semialdehyde + H+ + NADH in the cytosol. homoserine dehydrogenase (NADH) (EC 1.1.1.3), encoded by 1111074.3.1690.peg.
- L-homoserine + NADP+ ⇌ L-Aspartate 4-semialdehyde + H+ + NADPH in the cytosol. homoserine dehydrogenase (NADPH) (EC 1.1.1.3), encoded by 1111074.3.1690.peg.
- ATP + L-homoserine → ADP + H+ + O-phosphonato-L-homoserine(2-) in the cytosol. homoserine kinase (EC 2.7.1.39), encoded by 1111074.3.908_6.peg.
- H2O + O-phosphonato-L-homoserine(2-) → phosphate + L-threonine in the cytosol. Threonine Synthase (EC 4.2.3.1), encoded by 1111074.3.260.peg.
- L-threonine → 2-Oxobutanoate + Ammonium in the cytosol. L-Threonine Deaminase (EC 4.3.1.19), encoded by 1111074.3.294_1.peg.
- 3-phosphonatooxypyruvate(3-) + L-glutamate → 2-Oxoglutarate + O-Phospho-L-serine in the cytosol. Phosphoserine Transaminase (EC 2.6.1.52), encoded by 1111074.3.1453_2.peg.
- H2O + O-Phospho-L-serine → phosphate + L-serine in the cytosol. Phosphoserine Phosphatase (L-Serine) (EC 3.1.3.3), encoded by 1111074.3.121_4.peg or 1111074.3.371_4.peg.

Genes: CJMHH3_RS07590, 1111074.3.1128_2.peg, 1111074.3.754.peg, CJMHH3_RS01225, WP_002864264.1, WP_002864335.1, CJMHH3_RS08570, 1111074.3.1378.peg, 1111074.3.1690.peg, 1111074.3.908_6.peg, 1111074.3.1453_2.peg, 1111074.3.121_4.peg, 1111074.3.371_4.peg, 1111074.3.294_1.peg, 1111074.3.260.peg